iTri101 (Robaina/cgem_galapagos): genome-scale metabolic model of an organism or community that the file does not name
File trichodesmium_iTery101.xml in the GitHub repository Robaina/cgem_galapagos.

The model has 971 reactions, 986 metabolites and 646 genes. Metabolites by compartment: cytosol 916, extracellular 70.

Subsystems (reactions, genes):
- Lipid Metabolism: 126, 28
- Fatty Acid Metabolism: 95, 20
- Carrier Synthesis: 76, 71
- Nucleoside/Nucleotide Metabolism: 69, 43
- Glycerophosphate Metabolism: 53, 5
- Pigment Metabolism: 41, 54
- Transport: 36, 0
- Exchange: 28, 0
- Energy: 27, 51
- Terpenoid Synthesis: 27, 18
- Glyoxylate Cycle: 25, 25
- Amino Acid Metabolism: 25, 23
- Vitamin Synthesis: 24, 20
- tRNA Charging: 23, 27
- Glycolysis/Gluconeogenesis: 21, 31
- Purine and Pyrimidine Metabolism: 21, 37
- Carbohydrate Metabolism: 20, 23
- Phosphatidylglycerol Metabolism: 20, 1
- Carbon Fixation: 16, 23
- CDP Synthesis: 15, 2
- Tricarboxylic Acid Cycle: 12, 16
- Biomass: 10, 1
- Histidine Metabolism: 10, 11
- Sulfur Metabolism: 10, 10
- Pyruvate Metabolism: 9, 13
- Arginine Metabolism: 9, 13
- Methionine Metabolism: 8, 7
- Nitrogen Metabolism: 8, 16
- Valine Metabolism: 8, 6
- Glutamate Metabolism: 7, 7
- Aspartate Metabolism: 7, 6
- Isoleucine Metabolism: 6, 7
- Alanine Metabolism: 5, 7
- Regulator Synthesis: 5, 2
- Small Molecule Synthesis: 5, 6
- Tryptophan Metabolism: 5, 7
- Tyrosine Metabolism: 5, 7
- Lysine Metabolism: 4, 5
- Photosystem: 4, 42
- Proline Metabolism: 4, 3
- Reactions with no subsystem: 4, 3
- Carotenoid Biosynthesis: 4, 2
- Threonine Metabolism: 4, 5
- Small Molecule Metabolism: 3, 6
- Leucine Metabolism: 3, 4
- Phosphate Metabolism: 3, 2
- Glycine Metabolism: 3, 4
- Glutamine Metabolism: 2, 2
- Hydrogen Production: 2, 1
- Photosystem II: 2, 14
- Asparagine Metabolism: 2, 4
- Serine Synthesis: 2, 3
- Superoxide Radical Degradation: 2, 5
- Cysteine Metabolism: 1, 2
- Peptidoglycan Synthesis: 1, 0
- Phenylalanine Metabolism: 1, 2
- Photosystem I: 1, 6
- Photosystem Mehler: 1, 11
- Steroid Synthesis: 1, 1

Biomass reaction biomass_12dgr: 7.26964 1 2-Diacyl-3-beta-D-galactosyl-sn-glycerol (n-C14 1) + 0.750106 1 2-Diacyl-3-beta-D-galactosyl-sn-glycerol (n-C14) + 9.02017 1 2-Diacyl-3-beta-D-galactosyl-sn-glycerol (n-C16) + 0.544263 1 2-Diacyl-3-beta-D-galactosyl-sn-glycerol (n-C16 1) + 0.242911 1 2-Diacyl-3-beta-D-galactosyl-sn-glycerol (n-C18) + 2.251 1 2-Diacyl-3-beta-D-galactosyl-sn-glycerol (n-C18 1) + 1.0739 1 2-Diacyl-3-beta-D-galactosyl-sn-glycerol (n-C18 2) + 0.582561 1 2-Diacyl-3-beta-D-galactosyl-sn-glycerol (n-C18 3) => 1_2-Diacyl-3-beta-D-galactosyl-sn-glycerol

Biomass reaction biomass: 0.008573 Coenzyme_A + 0.003736 AcCoA + 0.001715 AMP + 0.01592 NAD+ + 0.0005083 NADH + 1.286e-05 NADP+ + 0.0007349 NADPH + 0.001408 Succinyl-CoA + 0.459367 carbohydrate + 0.00021165 protein + 0.00388709 Tery Lipid Based on FA + 0.002876 RNA + 0.00139171 DNA + 0.0263707 (3Z)-phycoerythrobilin + 0.00998734 chlorophyll_a + 0.0695673 cyanophycin_dimer + 0.001076 5-10-Methylenetetrahydrofolate + 0.001076 10-Formyltetrahydrofolate + 0.001041 FAD + 544 ATP + 544 Water + 0.0444975 (2R,3Z)-phycocyanobilin => biomass + 544 Inorganic Phosphate + 544 H+ + 544 ADP